Transport, Inner Membrane in an organism or community that the file does not name (part 1 of 2)
Subsystem of P3_C10 (Mvgnu/glyclact), a genome-scale metabolic model of an organism or community that the file does not name. It holds 230 reactions and 108 genes.
The model file names no subsystems; reactions are grouped by the subsystem or pathway that their identifiers have in BiGG, VMH, KEGG or MetaCyc, so a group may be only a fragment of its pathway.

1. 1,2 diacylglycerol transport via flipping (periplasm to cytoplasm, n-C14:0)
   1,2-Diacyl-sn-glycerol (ditetradecanoyl, n-C14:0) [periplasm] => 1,2-Diacyl-sn-glycerol (ditetradecanoyl, n-C14:0) [cytosol]

2. 1,2 diacylglycerol transport via flipping (periplasm to cytoplasm, n-C16:0)
   1,2-Diacyl-sn-glycerol (dihexadecanoyl, n-C16:0) [periplasm] => 1,2-Diacyl-sn-glycerol (dihexadecanoyl, n-C16:0) [cytosol]

3. 1,2 diacylglycerol transport via flipping (periplasm to cytoplasm, n-C18:0)
   1,2-Diacyl-sn-glycerol (dioctadecanoyl, n-C18:0) [periplasm] => 1,2-Diacyl-sn-glycerol (dioctadecanoyl, n-C18:0) [cytosol]

4. 1,2 diacylglycerol transport via flipping (periplasm to cytoplasm, n-C18:1)
   1,2-Diacyl-sn-glycerol (dioctadec-11-enoyl, n-C18:1) [periplasm] => 1,2-Diacyl-sn-glycerol (dioctadec-11-enoyl, n-C18:1) [cytosol]

5. 1,3-propanediol transporter (facilitated diffusion, periplasm)
   1,3-Propanediol [periplasm] <=> 1,3-Propanediol [cytosol]

6. 1,4-alpha-D-glucan transport via ABC system (periplasm)
   1,4-alpha-D-glucan [periplasm] + ATP [cytosol] + H2O [cytosol] => 1,4-alpha-D-glucan [cytosol] + ADP [cytosol] + H+ [cytosol] + Phosphate [cytosol]
   Genes: DEICAJGL_03295

7. 2 5 diketo D gluconate transport via proton symport  reversible  periplasm
   2,5-diketo-D-gluconate [periplasm] + H+ [periplasm] => 2,5-diketo-D-gluconate [cytosol] + H+ [cytosol]

8. 2-Acyl-sn-glycero-3-phosphatidate (n-C14:1) transporter via facilitated diffusion (periplasm)
   2-tetradec-7-enoyl-sn-glycerol 3-phosphate [periplasm] => 2-tetradec-7-enoyl-sn-glycerol 3-phosphate [cytosol]
   Genes: DEICAJGL_00554

9. 2-Acyl-sn-glycero-3-phosphatidate (n-C16:1) transporter via facilitated diffusion (periplasm)
   2-hexadec-9-enoyl-sn-glycerol 3-phosphate [periplasm] => 2-hexadec-9-enoyl-sn-glycerol 3-phosphate [cytosol]
   Genes: DEICAJGL_00554

10. 2-Acyl-sn-glycero-3-phosphoethanolamine (n-C12:0) transporter via facilitated diffusion (periplasm)
   2-Acyl-sn-glycero-3-phosphoethanolamine (n-C12:0) [periplasm] => 2-Acyl-sn-glycero-3-phosphoethanolamine (n-C12:0) [cytosol]
   Genes: DEICAJGL_00554

11. 2-Acyl-sn-glycero-3-phosphoethanolamine (n-C14:0) transporter via facilitated diffusion (periplasm)
   2-Acyl-sn-glycero-3-phosphoethanolamine (n-C14:0) [periplasm] => 2-Acyl-sn-glycero-3-phosphoethanolamine (n-C14:0) [cytosol]
   Genes: DEICAJGL_00554

12. 2-Acyl-sn-glycero-3-phosphoethanolamine (n-C14:1) transporter via facilitated diffusion (periplasm)
   2-Acyl-sn-glycero-3-phosphoethanolamine (n-C14:1) [periplasm] => 2-Acyl-sn-glycero-3-phosphoethanolamine (n-C14:1) [cytosol]
   Genes: DEICAJGL_00554

13. 2-Acyl-sn-glycero-3-phosphoethanolamine (n-C16:0) transporter via facilitated diffusion (periplasm)
   2-Acyl-sn-glycero-3-phosphoethanolamine (n-C16:0) [periplasm] => 2-Acyl-sn-glycero-3-phosphoethanolamine (n-C16:0) [cytosol]
   Genes: DEICAJGL_00554

14. 2-Acyl-sn-glycero-3-phosphoethanolamine (n-C16:1) transporter via facilitated diffusion (periplasm)
   2-Acyl-sn-glycero-3-phosphoethanolamine (n-C16:1) [periplasm] => 2-Acyl-sn-glycero-3-phosphoethanolamine (n-C16:1) [cytosol]
   Genes: DEICAJGL_00554

15. 2-Acyl-sn-glycero-3-phosphoethanolamine (n-C18:0) transporter via facilitated diffusion (periplasm)
   2-Acyl-sn-glycero-3-phosphoethanolamine (n-C18:0) [periplasm] => 2-Acyl-sn-glycero-3-phosphoethanolamine (n-C18:0) [cytosol]
   Genes: DEICAJGL_00554

16. 2-Acyl-sn-glycero-3-phosphoethanolamine (n-C18:1) transporter via facilitated diffusion (periplasm)
   2-Acyl-sn-glycero-3-phosphoethanolamine (n-C18:1) [periplasm] => 2-Acyl-sn-glycero-3-phosphoethanolamine (n-C18:1) [cytosol]
   Genes: DEICAJGL_00554

17. 2-Acyl-sn-glycero-3-phosphoglycerol (n-C12:0) transporter via facilitated diffusion (periplasm)
   2-Acyl-sn-glycero-3-phosphoglycerol (n-C12:0) [periplasm] => 2-Acyl-sn-glycero-3-phosphoglycerol (n-C12:0) [cytosol]
   Genes: DEICAJGL_00554

18. 2-Acyl-sn-glycero-3-phosphoglycerol (n-C14:0) transporter via facilitated diffusion (periplasm)
   2-Acyl-sn-glycero-3-phosphoglycerol (n-C14:0) [periplasm] => 2-Acyl-sn-glycero-3-phosphoglycerol (n-C14:0) [cytosol]
   Genes: DEICAJGL_00554

19. 2-Acyl-sn-glycero-3-phosphoglycerol (n-C14:1) transporter via facilitated diffusion (periplasm)
   2-Acyl-sn-glycero-3-phosphoglycerol (n-C14:1) [periplasm] => 2-Acyl-sn-glycero-3-phosphoglycerol (n-C14:1) [cytosol]
   Genes: DEICAJGL_00554

20. 2-Acyl-sn-glycero-3-phosphoglycerol (n-C16:0) transporter via facilitated diffusion (periplasm)
   2-Acyl-sn-glycero-3-phosphoglycerol (n-C16:0) [periplasm] => 2-Acyl-sn-glycero-3-phosphoglycerol (n-C16:0) [cytosol]
   Genes: DEICAJGL_00554

21. 2-Acyl-sn-glycero-3-phosphoglycerol (n-C16:1) transporter via facilitated diffusion (periplasm)
   2-Acyl-sn-glycero-3-phosphoglycerol (n-C16:1) [periplasm] => 2-Acyl-sn-glycero-3-phosphoglycerol (n-C16:1) [cytosol]
   Genes: DEICAJGL_00554

22. 2-Acyl-sn-glycero-3-phosphoglycerol (n-C18:0) transporter via facilitated diffusion (periplasm)
   2-Acyl-sn-glycero-3-phosphoglycerol (n-C18:0) [periplasm] => 2-Acyl-sn-glycero-3-phosphoglycerol (n-C18:0) [cytosol]
   Genes: DEICAJGL_00554

23. 2-Acyl-sn-glycero-3-phosphoglycerol (n-C18:1) transporter via facilitated diffusion (periplasm)
   2-Acyl-sn-glycero-3-phosphoglycerol (n-C18:1) [periplasm] => 2-Acyl-sn-glycero-3-phosphoglycerol (n-C18:1) [cytosol]
   Genes: DEICAJGL_00554

24. 2-oxobutanoate transport out via proton symport (periplasm)
   2-Oxobutanoate [periplasm] + H+ [periplasm] => 2-Oxobutanoate [cytosol] + H+ [cytosol]

25. D Glycerate 2 phosphate phosphate antiporter periplasm
   D-Glycerate 2-phosphate [periplasm] + Phosphate [cytosol] => D-Glycerate 2-phosphate [cytosol] + Phosphate [periplasm]
   Genes: DEICAJGL_00247

26. 3 Phospho D glycerate phosphate antiporter periplasm
   3-Phospho-D-glycerate [periplasm] + Phosphate [cytosol] => 3-Phospho-D-glycerate [cytosol] + Phosphate [periplasm]
   Genes: DEICAJGL_00247

27. 4 hydroxyphenylacetate transport in via proton symport periplasm
   4 Hydroxyphenylacetic acid C8H8O3 [periplasm] + H+ [periplasm] => 4 Hydroxyphenylacetic acid C8H8O3 [cytosol] + H+ [cytosol]

28. Acetoacetate transport via proton symport  (periplasm)
   Acetoacetate [periplasm] + H+ [periplasm] => Acetoacetate [cytosol] + H+ [cytosol]
   Genes: DEICAJGL_05078

29. N-acetylneuraminate proton symport (periplasm)
   N-Acetylneuraminate [periplasm] + H+ [periplasm] => N-Acetylneuraminate [cytosol] + H+ [cytosol]
   Genes: DEICAJGL_00063

30. Citrate transport via sodium symport  periplasm
   Cis-Aconitate [periplasm] + Sodium [periplasm] => Cis-Aconitate [cytosol] + Sodium [cytosol]
   Genes: DEICAJGL_05603

31. O-Acetyl-L-serine export via facilitated transport
   O-Acetyl-L-serine [cytosol] => O-Acetyl-L-serine [periplasm]
   Genes: DEICAJGL_01154 or DEICAJGL_01996 or DEICAJGL_04144 or DEICAJGL_06039

32. Acetate reversible transport via proton symport (periplasm)
   Acetate [periplasm] + H+ [periplasm] => Acetate [cytosol] + H+ [cytosol]
   Genes: DEICAJGL_03760

33. Adenine transport via proton symport (reversible) (periplasm)
   Adenine [periplasm] + H+ [periplasm] => Adenine [cytosol] + H+ [cytosol]
   Genes: DEICAJGL_01061

34. Adenosine transport in via proton symport (periplasm)
   Adenosine [periplasm] + H+ [periplasm] => Adenosine [cytosol] + H+ [cytosol]
   Genes: DEICAJGL_00428

35. AEP transport via ABC system periplasm
   2-Aminoethylphosphonate [periplasm] + ATP [cytosol] + H2O [cytosol] => 2-Aminoethylphosphonate [cytosol] + ADP [cytosol] + H+ [cytosol] + Phosphate [cytosol]
   Genes: DEICAJGL_02306 and DEICAJGL_04748 and DEICAJGL_04750

36. 2-oxoglutarate reversible transport via symport (periplasm)
   2-Oxoglutarate [periplasm] + H+ [periplasm] => 2-Oxoglutarate [cytosol] + H+ [cytosol]
   Genes: DEICAJGL_05606

37. D-alanyl-D-alanine (DalaDala) transport via ABC system (periplasm)
   D-Alanyl-D-alanine [periplasm] + ATP [cytosol] + H2O [cytosol] => ADP [cytosol] + D-Alanyl-D-alanine [cytosol] + H+ [cytosol] + Phosphate [cytosol]
   Genes: DEICAJGL_01649 or DEICAJGL_02139 or (DEICAJGL_02139 and DEICAJGL_05204) or (DEICAJGL_04220 and DEICAJGL_05204) or (DEICAJGL_05203 and DEICAJGL_05204) or (DEICAJGL_02139 and DEICAJGL_05203 and DEICAJGL_05204)

38. D-allose transport via ABC system (periplasm)
   D-Allose [periplasm] + ATP [cytosol] + H2O [cytosol] => ADP [cytosol] + D-Allose [cytosol] + H+ [cytosol] + Phosphate [cytosol]
   Genes: DEICAJGL_00702

39. L-arginine transport via ABC system (periplasm), EC 3.6.3.21
   L-Arginine [periplasm] + ATP [cytosol] + H2O [cytosol] => ADP [cytosol] + L-Arginine [cytosol] + H+ [cytosol] + Phosphate [cytosol]
   Genes: DEICAJGL_02818

40. Arginine/ornithine antiporter (periplasm)
   L-Arginine [periplasm] + Ornithine [cytosol] <=> L-Arginine [cytosol] + Ornithine [periplasm]
   Genes: DEICAJGL_02152

41. Ornithine transport via ABC system (periplasm), EC 3.6.3.21
   ATP [cytosol] + H2O [cytosol] + Ornithine [periplasm] => ADP [cytosol] + H+ [cytosol] + Ornithine [cytosol] + Phosphate [cytosol]
   Genes: DEICAJGL_02819

42. Arsenite transporter via sodium antiport (periplasm)
   Arsenite [cytosol] + Sodium [periplasm] => Arsenite [periplasm] + Sodium [cytosol]
   Genes: DEICAJGL_04138

43. L-asparate transport via proton symport (3 H) (periplasm)
   L-Aspartate [periplasm] + 3 H+ [periplasm] => L-Aspartate [cytosol] + 3 H+ [cytosol]
   Genes: DEICAJGL_02838

44. Succinate:aspartate antiporter (periplasm)
   L-Aspartate [periplasm] + Succinate [cytosol] <=> L-Aspartate [cytosol] + Succinate [periplasm]

45. Succinate transport via proton symport (2 H) (periplasm)
   2 H+ [periplasm] + Succinate [periplasm] => 2 H+ [cytosol] + Succinate [cytosol]
   Genes: DEICAJGL_03760

46. Succinate transport out via proton antiport (periplasm)
   H+ [periplasm] + Succinate [cytosol] => H+ [cytosol] + Succinate [periplasm]

47. Succintate transport via proton symport (3 H) (periplasm)
   3 H+ [periplasm] + Succinate [periplasm] => 3 H+ [cytosol] + Succinate [cytosol]
   Genes: DEICAJGL_02838

48. Succinate:fumarate antiporter (periplasm)
   Fumarate [periplasm] + Succinate [cytosol] <=> Fumarate [cytosol] + Succinate [periplasm]
   Genes: DEICAJGL_02838

49. Succinate:malate antiporter (periplasm)
   L-Malate [periplasm] + Succinate [cytosol] <=> L-Malate [cytosol] + Succinate [periplasm]

50. L-aspartate transport in via proton symport (periplasm)
   L-Aspartate [periplasm] + H+ [periplasm] => L-Aspartate [cytosol] + H+ [cytosol]
   Genes: DEICAJGL_02567

51. Beta-alanine transport in via proton symport (periplasm)
   Beta-Alanine [periplasm] + H+ [periplasm] => Beta-Alanine [cytosol] + H+ [cytosol]
   Genes: DEICAJGL_03574

52. Transport of (r)-3-hydroxybutanoate [extraorganism-cytosol](passive)
   (R)-3-Hydroxybutanoate [periplasm] + H+ [periplasm] => (R)-3-Hydroxybutanoate [cytosol] + H+ [cytosol]
   Genes: DEICAJGL_02093

53. R 3 Hydroxy acid transport diffusion C40   periplasm
   (R)-3-Hydroxybutanoate [periplasm] <=> (R)-3-Hydroxybutanoate [cytosol]

54. Butanol transport via proton symport (periplasm)
   Butanol [periplasm] + H+ [periplasm] => Butanol [cytosol] + H+ [cytosol]

55. Butanesulfonate transport via ABC system (periplasm)
   ATP [cytosol] + Butanesulfonate [periplasm] + H2O [cytosol] => ADP [cytosol] + Butanesulfonate [cytosol] + H+ [cytosol] + Phosphate [cytosol]
   Genes: DEICAJGL_00333 or DEICAJGL_05350

56. Butyrate transport via proton symport, reversible (periplasm)
   Butyrate (n-C4:0) [periplasm] + H+ [periplasm] => Butyrate (n-C4:0) [cytosol] + H+ [cytosol]
   Genes: DEICAJGL_05078

57. Benzyl alcohol transport in via proton symport (periplasm)
   Benzyl alcohol [periplasm] + H+ [periplasm] => Benzyl alcohol [cytosol] + H+ [cytosol]

58. Benzaldehyde transport in via proton symport (periplasm)
   Benzaldehyde [periplasm] + H+ [periplasm] => Benzaldehyde [cytosol] + H+ [cytosol]

59. Benzoate transport in via proton symport (periplasm)
   Benzoate [periplasm] + H+ [periplasm] => Benzoate [cytosol] + H+ [cytosol]
   Genes: DEICAJGL_02815

60. Cadmium (Cd+2) transport out via proton antiport (periplasm)
   Cadmium [cytosol] + H+ [periplasm] + Potassium [periplasm] => Cadmium [periplasm] + H+ [cytosol] + Potassium [cytosol]
   Genes: DEICAJGL_03147 or DEICAJGL_03375 or (DEICAJGL_03147 and DEICAJGL_05229) or (DEICAJGL_03375 and DEICAJGL_05229)

61. L-Cysteinylglycine (Cys-Gly) transport via ABC system (periplasm)
   ATP [cytosol] + Cys Gly [periplasm] + H2O [cytosol] => ADP [cytosol] + Cys Gly [cytosol] + H+ [cytosol] + Phosphate [cytosol]
   Genes: DEICAJGL_01649 or (DEICAJGL_02139 and DEICAJGL_05204) or (DEICAJGL_04220 and DEICAJGL_05204) or (DEICAJGL_05203 and DEICAJGL_05204) or (DEICAJGL_02139 and DEICAJGL_05203 and DEICAJGL_05204)

62. Citrate transport via sodium symport  periplasm
   Citrate [periplasm] + Sodium [periplasm] => Citrate [cytosol] + Sodium [cytosol]
   Genes: DEICAJGL_05603

63. CO2 transporter via diffusion (periplasm)
   CO2 [periplasm] <=> CO2 [cytosol]
   Genes: none (spontaneous)

64. Cobalt transport out via proton antiporter (periplasm)
   Co2+ [cytosol] + H+ [periplasm] + Potassium [periplasm] => Co2+ [periplasm] + H+ [cytosol] + Potassium [cytosol]
   Genes: DEICAJGL_03147 or DEICAJGL_03375 or (DEICAJGL_03147 and DEICAJGL_05229) or (DEICAJGL_03375 and DEICAJGL_05229)

65. Copper transport via ABC system (periplasm), EC 3.6.3.4
   ATP [cytosol] + Copper [periplasm] + H2O [cytosol] => ADP [cytosol] + Copper [cytosol] + H+ [cytosol] + Phosphate [cytosol]
   Genes: DEICAJGL_04046 and DEICAJGL_04397

66. Cyanate transport via proton symport  periplasm
   Hydrogen cyanide [periplasm] + H+ [periplasm] => Hydrogen cyanide [cytosol] + H+ [cytosol]

67. Cytidine transport in via proton symport (periplasm)
   Cytidine [periplasm] + H+ [periplasm] => Cytidine [cytosol] + H+ [cytosol]
   Genes: DEICAJGL_00428

68. Deoxyadenosine transport in via proton symport (periplasm)
   Deoxyadenosine [periplasm] + H+ [periplasm] => Deoxyadenosine [cytosol] + H+ [cytosol]
   Genes: DEICAJGL_00428

69. D-alanine transport in via proton symport (periplasm)
   D-Alanine [periplasm] + H+ [periplasm] => D-Alanine [cytosol] + H+ [cytosol]
   Genes: DEICAJGL_03574

70. M-diaminopimelic acid ABC transport (periplasm)
   Meso-2,6-Diaminoheptanedioate [periplasm] + ATP [cytosol] + H2O [cytosol] => Meso-2,6-Diaminoheptanedioate [cytosol] + ADP [cytosol] + H+ [cytosol] + Phosphate [cytosol]
   Genes: DEICAJGL_02819

71. Deoxycytidine transport in via proton symport (periplasm)
   Deoxycytidine [periplasm] + H+ [periplasm] => Deoxycytidine [cytosol] + H+ [cytosol]
   Genes: DEICAJGL_00428

72. Deoxyguanosine transport in via proton symport (periplasm)
   Deoxyguanosine [periplasm] + H+ [periplasm] => Deoxyguanosine [cytosol] + H+ [cytosol]

73. D-serine transport in via proton symport (periplasm)
   H+ [periplasm] + D-Serine [periplasm] => H+ [cytosol] + D-Serine [cytosol]
   Genes: DEICAJGL_03574

74. Deoxyuridine transport in via proton symport (periplasm)
   Deoxyuridine [periplasm] + H+ [periplasm] => Deoxyuridine [cytosol] + H+ [cytosol]
   Genes: DEICAJGL_00428

75. D-lactate transport via proton symport (periplasm)
   H+ [periplasm] + D-Lactate [periplasm] => H+ [cytosol] + D-Lactate [cytosol]
   Genes: DEICAJGL_00280 or DEICAJGL_03250

76. Ethanesulfonate transport via ABC system (periplasm)
   ATP [cytosol] + Ethanesulfonate [periplasm] + H2O [cytosol] => ADP [cytosol] + Ethanesulfonate [cytosol] + H+ [cytosol] + Phosphate [cytosol]
   Genes: DEICAJGL_00333 or DEICAJGL_05350

77. Ethanol reversible transport via diffusion (periplasm)
   Ethanol [periplasm] <=> Ethanol [cytosol]
   Genes: none (spontaneous)

78. Fatty-acid--CoA ligase (isobutanoate transport via vectoral Co-A coupling)
   ATP [cytosol] + CoA [cytosol] + H+ [periplasm] + Isobutyrate [periplasm] => AMP [cytosol] + H+ [cytosol] + Isobutyryl-CoA [cytosol] + Diphosphate [cytosol]

79. Fatty-acid--CoA ligase (isovalerate transport via vectoral Co-A coupling)
   3-Methylbutanoic acid [periplasm] + ATP [cytosol] + CoA [cytosol] + H+ [periplasm] => AMP [cytosol] + H+ [cytosol] + Isovaleryl-CoA [cytosol] + Diphosphate [cytosol]

80. Fatty-acid--CoA ligase (pentanoate / valerate transport via vectoral Co-A coupling)
   ATP [cytosol] + CoA [cytosol] + H+ [periplasm] + Pentanoate [periplasm] => AMP [cytosol] + H+ [cytosol] + Diphosphate [cytosol] + Pentanoyl-CoA [cytosol]

81. FAD transporter, periplasm
   FAD [cytosol] => FAD [periplasm]
   Genes: DEICAJGL_04659

82. Formaldehyde transport via diffusion (periplasm)
   Formaldehyde [periplasm] <=> Formaldehyde [cytosol]
   Genes: none (spontaneous)

83. Ferribactin  ABC system  cytoplasm to periplasm
   ATP [cytosol] + Ferribactin Pputida KT2440 specific [cytosol] + H2O [cytosol] => ADP [cytosol] + Ferribactin Pputida KT2440 specific [periplasm] + H+ [cytosol] + Phosphate [cytosol]
   Genes: DEICAJGL_04043

84. Iron (III) transport via ABC system (GTP) (periplasm)
   Iron (Fe3+) [periplasm] + GTP [cytosol] + H2O [cytosol] => Iron (Fe3+) [cytosol] + GDP [cytosol] + H+ [cytosol] + Phosphate [cytosol]
   Genes: DEICAJGL_02493

85. Enterochelin transport (secretion)
   Enterochelin [cytosol] + H+ [periplasm] => Enterochelin [periplasm] + H+ [cytosol]
   Genes: DEICAJGL_02370 or DEICAJGL_02853

86. FMN transporter, periplasm
   FMN C17H19N4O9P [cytosol] => FMN C17H19N4O9P [periplasm]
   Genes: DEICAJGL_04659

87. Formate transport via diffusion (cytoplasm to periplasm)
   Formate [cytosol] => Formate [periplasm]

88. Oxalate:Formate antiporter (periplasm)
   Formate [cytosol] + Oxalate [periplasm] <=> Formate [periplasm] + Oxalate [cytosol]
   Genes: DEICAJGL_02217

89. Fumarate transport via proton symport (3 H) (periplasm)
   Fumarate [periplasm] + 3 H+ [periplasm] => Fumarate [cytosol] + 3 H+ [cytosol]
   Genes: DEICAJGL_02838

90. Sn-glycerol-3-phosphocholine transport via ABC system (periplasm)
   ATP [cytosol] + Sn-Glycero-3-phosphocholine [periplasm] + H2O [cytosol] => ADP [cytosol] + Sn-Glycero-3-phosphocholine [cytosol] + H+ [cytosol] + Phosphate [cytosol]
   Genes: DEICAJGL_03295

91. Sn-glycerol-3-phosphoethanolamine transport via ABC system (periplasm)
   ATP [cytosol] + Sn-Glycero-3-phosphoethanolamine [periplasm] + H2O [cytosol] => ADP [cytosol] + Sn-Glycero-3-phosphoethanolamine [cytosol] + H+ [cytosol] + Phosphate [cytosol]
   Genes: DEICAJGL_03295

92. Sn-glycerol-3-phosphoglycerol transport via ABC system (periplasm)
   ATP [cytosol] + Glycerophosphoglycerol [periplasm] + H2O [cytosol] => ADP [cytosol] + Glycerophosphoglycerol [cytosol] + H+ [cytosol] + Phosphate [cytosol]
   Genes: DEICAJGL_03295

93. Sn-glycerol-3-phosphoethanolamine transport via ABC system (periplasm)
   ATP [cytosol] + Sn-Glycero-3-phospho-1-inositol [periplasm] + H2O [cytosol] => ADP [cytosol] + Sn-Glycero-3-phospho-1-inositol [cytosol] + H+ [cytosol] + Phosphate [cytosol]
   Genes: DEICAJGL_03295

94. Sn-glycerol-3-phosphoserine transport via ABC system (periplasm)
   ATP [cytosol] + Glycerophosphoserine [periplasm] + H2O [cytosol] => ADP [cytosol] + Glycerophosphoserine [cytosol] + H+ [cytosol] + Phosphate [cytosol]
   Genes: DEICAJGL_03295

95. D-galactarte transport via proton symport, reversible (periplasm)
   D-Galactarate [periplasm] + H+ [periplasm] => D-Galactarate [cytosol] + H+ [cytosol]
   Genes: DEICAJGL_03541

96. D-galacturonate transport via proton symport, reversible (periplasm)
   D-Galacturonate [periplasm] + H+ [periplasm] => D-Galacturonate [cytosol] + H+ [cytosol]

97. D-galactose transport via ABC system (periplasm), EC 3.6.3.17
   ATP [cytosol] + D-Galactose [periplasm] + H2O [cytosol] => ADP [cytosol] + D-Galactose [cytosol] + H+ [cytosol] + Phosphate [cytosol]
   Genes: DEICAJGL_00702 or DEICAJGL_00703

98. D-gluconate transport via proton symport, reversible (periplasm)
   D-Gluconate [periplasm] + H+ [periplasm] => D-Gluconate [cytosol] + H+ [cytosol]
   Genes: DEICAJGL_02142

99. D-glucarate transport via proton symport, reversible (periplasm)
   D-Glucarate [periplasm] + H+ [periplasm] => D-Glucarate [cytosol] + H+ [cytosol]
   Genes: DEICAJGL_03541

100. D-glucose transport via ABC system (periplasm), EC 3.6.3.17
   ATP [cytosol] + D-Glucose [periplasm] + H2O [cytosol] => ADP [cytosol] + D-Glucose [cytosol] + H+ [cytosol] + Phosphate [cytosol]
   Genes: DEICAJGL_00703 or DEICAJGL_03295

101. L-glutamine transport via ABC system (periplasm), EC 3.6.3.21
   ATP [cytosol] + L-Glutamine [periplasm] + H2O [cytosol] => ADP [cytosol] + L-Glutamine [cytosol] + H+ [cytosol] + Phosphate [cytosol]
   Genes: DEICAJGL_02818

102. Glutarate reversible transport via symport  periplasm
   Glutarate [periplasm] + H+ [periplasm] => Glutarate [cytosol] + H+ [cytosol]
   Genes: DEICAJGL_05606

103. L-glutamate transport via proton symport, reversible (periplasm)
   L-Glutamate [periplasm] + H+ [periplasm] => L-Glutamate [cytosol] + H+ [cytosol]
   Genes: DEICAJGL_02567 or DEICAJGL_04682

104. Sn-Glycerol 3-phosphate transport via ABC system (periplasm), EC 3.6.3.20
   ATP [cytosol] + Glycerol 3-phosphate [periplasm] + H2O [cytosol] => ADP [cytosol] + Glycerol 3-phosphate [cytosol] + H+ [cytosol] + Phosphate [cytosol]
   Genes: DEICAJGL_03295

105. Glycolate transport via proton symport, reversible (periplasm)
   Glycolate [periplasm] + H+ [periplasm] => Glycolate [cytosol] + H+ [cytosol]
   Genes: DEICAJGL_00280 or DEICAJGL_03250

106. Glycerol transport via channel (periplasm)
   Glycerol [cytosol] <=> Glycerol [periplasm]
   Genes: none (spontaneous)

107. Guanine transport in via proton symport (periplasm)
   Guanine [periplasm] + H+ [periplasm] => Guanine [cytosol] + H+ [cytosol]
   Genes: DEICAJGL_01061

108. Guanine transport via diffusion (periplasm)
   Guanine [periplasm] <=> Guanine [cytosol]

109. Bicarbonate transport (Na/HCO3 cotransport periplasme)
   Bicarbonate [periplasm] + Sodium [periplasm] => Bicarbonate [cytosol] + Sodium [cytosol]
   Genes: DEICAJGL_05646

110. H2O transport via diffusion (periplasm)
   H2O [periplasm] <=> H2O [cytosol]
   Genes: DEICAJGL_03441 (can also be spontaneous)

111. Hexanoate transport via proton symport, reversible (periplasm)
   H+ [periplasm] + Hexanoate (n-C6:0) [periplasm] => H+ [cytosol] + Hexanoate (n-C6:0) [cytosol]
   Genes: DEICAJGL_05078

112. Hypoxanthine transport in via proton symport (periplasm)
   H+ [periplasm] + Hypoxanthine [periplasm] => H+ [cytosol] + Hypoxanthine [cytosol]
   Genes: DEICAJGL_01061

113. Hypoxanthine transport (periplasm)
   Hypoxanthine [periplasm] <=> Hypoxanthine [cytosol]

114. Citrate transport via sodium symport  periplasm
   Isocitrate [periplasm] + Sodium [periplasm] => Isocitrate [cytosol] + Sodium [cytosol]
   Genes: DEICAJGL_05603

115. Inosine transport in via proton symport (periplasm)
   H+ [periplasm] + Inosine [periplasm] => H+ [cytosol] + Inosine [cytosol]
   Genes: DEICAJGL_00428

116. Isethionate transport via ABC system (periplasm)
   ATP [cytosol] + H2O [cytosol] + Isethionic acid [periplasm] => ADP [cytosol] + H+ [cytosol] + Isethionic acid [cytosol] + Phosphate [cytosol]
   Genes: DEICAJGL_00333 or DEICAJGL_05350

117. Lactose transport via proton aniport (periplasm)
   H+ [periplasm] + Lactose [cytosol] => H+ [cytosol] + Lactose [periplasm]
   Genes: DEICAJGL_00420 or DEICAJGL_00470

118. L-cysteate transport via ABC system (periplasm)
   L-Cysteate [periplasm] + ATP [cytosol] + H2O [cytosol] => L-Cysteate [cytosol] + ADP [cytosol] + H+ [cytosol] + Phosphate [cytosol]
   Genes: DEICAJGL_05350

119. L-lactate reversible transport via proton symport (periplasm)
   H+ [periplasm] + L-Lactate [periplasm] => H+ [cytosol] + L-Lactate [cytosol]
   Genes: DEICAJGL_00280 or DEICAJGL_03250

120. Maltohexaose transport via ABC system (periplasm)
   ATP [cytosol] + H2O [cytosol] + Maltohexaose [periplasm] => ADP [cytosol] + H+ [cytosol] + Maltohexaose [cytosol] + Phosphate [cytosol]
   Genes: DEICAJGL_03295

121. Maltose transport via ABC system (periplasm), EC 3.6.3.19
   ATP [cytosol] + H2O [cytosol] + Maltose [periplasm] => ADP [cytosol] + H+ [cytosol] + Maltose [cytosol] + Phosphate [cytosol]
   Genes: DEICAJGL_03295

122. Malate transport via proton symport (3 H) (periplasm)
   3 H+ [periplasm] + L-Malate [periplasm] => 3 H+ [cytosol] + L-Malate [cytosol]
   Genes: DEICAJGL_02838

123. Methanol reversible transport via diffusion (periplasm)
   Methanol [periplasm] <=> Methanol [cytosol]
   Genes: none (spontaneous)

124. D-methionine transport via ABC system (periplasm)
   ATP [cytosol] + H2O [cytosol] + D-Methionine [periplasm] => ADP [cytosol] + H+ [cytosol] + D-Methionine [cytosol] + Phosphate [cytosol]
   Genes: DEICAJGL_00327 or DEICAJGL_02759 or (DEICAJGL_02759 and DEICAJGL_05153) or (DEICAJGL_02759 and DEICAJGL_05151 and DEICAJGL_05153)

125. Manganese transport in via permease (no H+)
   Manganese [cytosol] => Manganese [periplasm]
   Genes: DEICAJGL_00180

126. Methanesulfonate transport via ABC system (periplasm)
   ATP [cytosol] + H2O [cytosol] + Methanesulfonate [periplasm] => ADP [cytosol] + H+ [cytosol] + Methanesulfonate [cytosol] + Phosphate [cytosol]
   Genes: DEICAJGL_00333 or DEICAJGL_05350

127. Nitrogen exchange, diffusion (periplasm)
   Nitrogen [periplasm] <=> Nitrogen [cytosol]